ML_bin_26_pep (JianfengLiu1/Biohydrogen_GEMs_iMeta): Xylan Metabolism
Organism: an organism or community that the file does not name
5 reactions and 4 genes.
The model file names no subsystems; reactions are grouped by the subsystem or pathway that their identifiers have in BiGG, VMH, KEGG or MetaCyc, so a group may be only a fragment of its pathway.

1. Alpha-glucuronidase, de-branching xylan
   H2O + Xylan (4 backbone units, 1 glcur side chain) <=> D-Glucuronate + Xylotetraose  (cytosol)
   Genes: ML_bin_26_GM001543
   MetaNetX MNXR100232

2. Exo-xylosidase
   3 H2O + Xylotetraose <=> 4 D-Xylose  (cytosol)
   Genes: ML_bin_26_GM000242 or ML_bin_26_GM001624
   MetaNetX MNXR105258

3. Exo-xylosidase
   2 H2O + Xylotriose <=> 3 D-Xylose  (cytosol)
   Genes: ML_bin_26_GM000242 or ML_bin_26_GM001624
   MetaNetX MNXR105259

4. Exo-xylosidase
   H2O + Xylobiose <=> 2 D-Xylose  (cytosol)
   Genes: ML_bin_26_GM000242 or ML_bin_26_GM001624
   MetaNetX MNXR105260

5. Xylanase (endo-acting) (extracellular)
   H2O + Xylan (8 backbone units, 2 glcur side chain) => 2 Xylan (4 backbone units, 1 glcur side chain)  (extracellular space)
   Genes: ML_bin_26_GM000659
   MetaNetX MNXR105269